# Tyrosine metabolism - Burkholderia glumae LMG 2196 = ATCC 33617
KEGG pathway bgu00350
Organism: Burkholderia glumae LMG 2196 = ATCC 33617 (Prokaryotes > Bacteria > Betaproteobacteria > Burkholderia)
Genes are placed on KEGG's reference pathway by orthology. The organism may not use every step.
Only part of this genome's gene assignments is listed here.
Class: Metabolism > Amino acid metabolism

Tyrosine degradation, tyrosine => homogentisate (module M00044, complete in this genome):
1. L-Tyrosine <=> 3-(4-Hydroxyphenyl)pyruvate. L-Tyrosine + 2-Oxoglutarate <=> 3-(4-Hydroxyphenyl)pyruvate + L-Glutamate (R00734, EC 2.6.1.57, 2.6.1.9). Catalysed by histidinol-phosphate aminotransferase: hisC (KS03_1276), hisC (KS03_592); aromatic-amino-acid transaminase: KS03_3326, KS03_4673.
2. 3-(4-Hydroxyphenyl)pyruvate => Homogentisate. 3-(4-Hydroxyphenyl)pyruvate + Oxygen <=> Homogentisate + CO2 (R02521, EC 1.13.11.27). Catalysed by 4-hydroxyphenylpyruvate dioxygenase: hppD (KS03_1166), KS03_4763.
3. Homogentisate => 4-Maleylacetoacetate. Homogentisate + Oxygen <=> 4-Maleylacetoacetate (R02519, EC 1.13.11.5). Catalysed by homogentisate 1,2-dioxygenase: hmgA (KS03_4072).
4. 4-Maleylacetoacetate <=> 4-Fumarylacetoacetate (R03181, EC 5.2.1.2). Catalysed by maleylacetoacetate isomerase: maiA (KS03_4074).
5. 4-Fumarylacetoacetate => Acetoacetate + Fumarate. Acetoacetate + Fumarate <=> 4-Fumarylacetoacetate + H2O (R01364, EC 3.7.1.2). Catalysed by fumarylacetoacetase: fahA (KS03_4073); fumarylacetoacetate (FAA) hydrolase: KS03_683.

Further reactions:
  3,4-Dihydroxyphenylacetaldehyde => 3,4-Dihydroxyphenylacetate. 3,4-Dihydroxyphenylacetaldehyde + NAD+ + H2O <=> 3,4-Dihydroxyphenylacetate + NADH + H+ (R03300, EC 1.2.1.39). Catalysed by phenylacetaldehyde dehydrogenase: KS03_3553, KS03_3556.
  Tyramine => 4-Hydroxyphenylacetaldehyde. Tyramine + H2O + Oxygen <=> 4-Hydroxyphenylacetaldehyde + Ammonia + Hydrogen peroxide (R02382, EC 1.4.3.-). Catalysed by tyramine oxidase subunit A: KS03_3534; tyramine oxidase subunit B: KS03_3536.
  4-Hydroxyphenylacetaldehyde <=> 4-Hydroxyphenylacetate. 4-Hydroxyphenylacetaldehyde + NAD+ + H2O <=> 4-Hydroxyphenylacetate + NADH + H+ (R02695, EC 1.2.1.39). Catalysed by phenylacetaldehyde dehydrogenase: KS03_3553, KS03_3556.
  3-Fumarylpyruvate => Pyruvate + Fumarate. 3-Fumarylpyruvate + H2O <=> Fumarate + Pyruvate (R01085, EC 3.7.1.20). Catalysed by fumarylpyruvate hydrolase: KS03_4697.
  4-Hydroxyphenylacetate => 3,4-Dihydroxyphenylacetate. 4-Hydroxyphenylacetate + Oxygen + NADH + H+ <=> 3,4-Dihydroxyphenylacetate + NAD+ + H2O (R02698, EC 1.14.14.9). Catalysed by flavin reductase (NADH): hpaC (KS03_3551), KS03_4181.
  2,4-Dihydroxyhept-2-enedioate => Succinate semialdehyde. Succinate semialdehyde + Pyruvate <=> 2,4-Dihydroxyhept-2-enedioate (R01647, EC 4.1.2.52). Catalysed by 4-hydroxy-2-oxoheptanedioate aldolase: hpaI (KS03_4562).
  Succinate semialdehyde => Succinate. Succinate semialdehyde + NAD+ + H2O <=> Succinate + NADH + H+ (R00713, EC 1.2.1.16). Catalysed by succinate-semialdehyde dehydrogenase / glutarate-semialdehyde dehydrogenase: KS03_3294, KS03_3561, KS03_3874, KS03_4891, KS03_4977, gabD (KS03_5583).
  Succinate semialdehyde => Succinate. Succinate semialdehyde + NADP+ + H2O <=> Succinate + NADPH + H+ (R00714, EC 1.2.1.16, 1.2.1.79). Catalysed by succinate-semialdehyde dehydrogenase / glutarate-semialdehyde dehydrogenase: KS03_3294, KS03_3561, KS03_3874, KS03_4891, KS03_4977, gabD.
  Dopamine => 3,4-Dihydroxyphenylacetaldehyde. Dopamine + H2O + Oxygen <=> 3,4-Dihydroxyphenylacetaldehyde + Ammonia + Hydrogen peroxide (R04300, EC 1.4.3.-). Catalysed by tyramine oxidase subunit A: KS03_3534; tyramine oxidase subunit B: KS03_3536.
  3-Hydroxyphenylacetate => 3,4-Dihydroxyphenylacetate. 3-Hydroxyphenylacetate + Oxygen + NADH + H+ <=> 3,4-Dihydroxyphenylacetate + NAD+ + H2O (R03299, EC 1.14.14.9). Catalysed by flavin reductase (NADH): hpaC, KS03_4181.
  3,4-Dihydroxyphenylethyleneglycol <=> 3,4-Dihydroxymandelaldehyde. 3,4-Dihydroxyphenylethyleneglycol + NAD+ <=> 3,4-Dihydroxymandelaldehyde + NADH + H+ (R04880, EC 1.1.1.1). Catalysed by alcohol dehydrogenase: KS03_4487; S-(hydroxymethyl)glutathione dehydrogenase / alcohol dehydrogenase: KS03_409; alcohol dehydrogenase, propanol-preferring: KS03_3885; alcohol dehydrogenase: KS03_5217.

Modules complete in this genome:
  Tyrosine degradation, tyrosine => homogentisate (M00044)
